A KEGG organism pathway
Organism: Oceanimonas sp. AH20CE76 (Prokaryotes > Bacteria > other Gammaproteobacteria > Oceanimonas)
Derived from the reference map by orthology, which does not show that the pathway is active here.
Only part of this genome's gene assignments is listed here. (part 4 of 5)

## Further reactions
* 5-Amino-6-(1-D-ribitylamino)uracil + L-3,4-Dihydroxybutan-2-one 4-phosphate <=> 6,7-Dimethyl-8-(D-ribityl)lumazine. 5-Amino-6-(1-D-ribitylamino)uracil + L-3,4-Dihydroxybutan-2-one 4-phosphate <=> 6,7-Dimethyl-8-(D-ribityl)lumazine + 2 H2O + Orthophosphate (R04457, EC 2.5.1.78). Catalysed by 6,7-dimethyl-8-ribityllumazine synthase: ribE (N2M06_12100).
* 1,4-Dihydroxy-2-naphthoate + all-trans-Polyprenyl diphosphate <=> Demethylmenaquinol. all-trans-Polyprenyl diphosphate + 1,4-Dihydroxy-2-naphthoate <=> Demethylmenaquinol + Diphosphate + CO2 (R10757, EC 2.5.1.74). Catalysed by 1,4-dihydroxy-2-naphthoate polyprenyltransferase: menA (N2M06_15625).
* 2-Polyprenyl-6-hydroxyphenol <=> 2-Polyprenyl-6-methoxyphenol. 2-Polyprenyl-6-hydroxyphenol + S-Adenosyl-L-methionine <=> 2-Polyprenyl-6-methoxyphenol + S-Adenosyl-L-homocysteine (R08769, EC 2.1.1.222). Catalysed by 2-polyprenyl-6-hydroxyphenyl methylase / 3-demethylubiquinone-9 3-methyltransferase: ubiG (N2M06_06675).
* 2-Polyprenyl-6-methoxyphenol <=> 2-Methoxy-6-all-trans-polyprenyl-1,4-benzoquinol. 2-Polyprenyl-6-methoxyphenol + Oxygen <=> 2-Methoxy-6-all-trans-polyprenyl-1,4-benzoquinol + H2O (R12658, EC 1.14.13.-). Catalysed by 2-octaprenyl-6-methoxyphenol hydroxylase: ubiH (N2M06_10365).
* 3-Demethylubiquinol <=> Ubiquinol. S-Adenosyl-L-methionine + 3-Demethylubiquinol <=> S-Adenosyl-L-homocysteine + Ubiquinol (R12657, EC 2.1.1.64). Catalysed by 2-polyprenyl-6-hydroxyphenyl methylase / 3-demethylubiquinone-9 3-methyltransferase: ubiG.
* O-Succinyl-L-homoserine <=> L-Cystathionine. O-Succinyl-L-homoserine + L-Cysteine <=> L-Cystathionine + Succinate (R03260, EC 2.5.1.48). Catalysed by cystathionine gamma-synthase: metB (N2M06_14875).
* Cob(II)yrinate a,c diamide <=> Adenosyl cobyrinate a,c diamide. 2 ATP + 2 Cob(II)yrinate a,c diamide + [Reduced NADPH---hemoprotein reductase] <=> 2 Triphosphate + 2 Adenosyl cobyrinate a,c diamide + [Oxidized NADPH---hemoprotein reductase] (R12184, EC 2.5.1.17). Catalysed by cob(I)alamin adenosyltransferase: cobO (N2M06_09135).
* Adenosine-GDP-cobinamide + alpha-Ribazole <=> Cobamide coenzyme. Cobamide coenzyme + GMP <=> Adenosine-GDP-cobinamide + alpha-Ribazole (R05223, EC 2.7.8.26). Catalysed by adenosylcobinamide-GDP ribazoletransferase: cobS (N2M06_09215).
* 5-Carboxy-2-pentenoyl-CoA <=> (3S)-3-Hydroxyadipyl-CoA. 5-Carboxy-2-pentenoyl-CoA + H2O <=> (3S)-3-Hydroxyadipyl-CoA (R06942, EC 4.2.1.17). Catalysed by 3-hydroxyacyl-CoA dehydrogenase / enoyl-CoA hydratase / 3-hydroxybutyryl-CoA epimerase: fadJ; 3-hydroxyacyl-CoA dehydrogenase / enoyl-CoA hydratase / 3-hydroxybutyryl-CoA epimerase / enoyl-CoA isomerase: fadB.
* (3S)-3-Hydroxyadipyl-CoA <=> 3-Oxoadipyl-CoA. (3S)-3-Hydroxyadipyl-CoA + NAD+ <=> 3-Oxoadipyl-CoA + NADH + H+ (R06941, EC 1.1.1.35). Catalysed by 3-hydroxyacyl-CoA dehydrogenase / enoyl-CoA hydratase / 3-hydroxybutyryl-CoA epimerase: fadJ; 3-hydroxyacyl-CoA dehydrogenase / enoyl-CoA hydratase / 3-hydroxybutyryl-CoA epimerase / enoyl-CoA isomerase: fadB.
* 3-Oxoadipyl-CoA <=> Succinyl-CoA. Succinyl-CoA + Acetyl-CoA <=> CoA + 3-Oxoadipyl-CoA (R00829, EC 2.3.1.16). Catalysed by acetyl-CoA acyltransferase: fadI, fadA.
* Nicotinate D-ribonucleotide <=> Deamino-NAD+. ATP + Nicotinate D-ribonucleotide <=> Diphosphate + Deamino-NAD+ (R03005, EC 2.7.7.18). Catalysed by nicotinate-nucleotide adenylyltransferase: nadD (N2M06_11665).
* 1-Deoxy-D-xylulose 5-phosphate <=> 2-C-Methyl-D-erythritol 4-phosphate. 2-C-Methyl-D-erythritol 4-phosphate + NADP+ <=> 1-Deoxy-D-xylulose 5-phosphate + NADPH + H+ (R05688, EC 1.1.1.267). Catalysed by 1-deoxy-D-xylulose-5-phosphate reductoisomerase: ispC (N2M06_10900).
* 2-C-Methyl-D-erythritol 2,4-cyclodiphosphate <=> 1-Hydroxy-2-methyl-2-butenyl 4-diphosphate. 2-C-Methyl-D-erythritol 2,4-cyclodiphosphate + 2 Reduced ferredoxin <=> 1-Hydroxy-2-methyl-2-butenyl 4-diphosphate + H2O + 2 Oxidized ferredoxin (R08689, EC 1.17.7.1). Catalysed by (E)-4-hydroxy-3-methylbut-2-enyl-diphosphate synthase: ispG (N2M06_11220).
* 2-C-Methyl-D-erythritol 2,4-cyclodiphosphate <=> 1-Hydroxy-2-methyl-2-butenyl 4-diphosphate. 1-Hydroxy-2-methyl-2-butenyl 4-diphosphate + H2O + Oxidized flavodoxin <=> 2-C-Methyl-D-erythritol 2,4-cyclodiphosphate + Reduced flavodoxin (R10859, EC 1.17.7.3). Catalysed by (E)-4-hydroxy-3-methylbut-2-enyl-diphosphate synthase: ispG.
* Pyruvate <=> L-Alanine. L-Alanine + 2-Oxoglutarate <=> Pyruvate + L-Glutamate (R00258, EC 2.6.1.2). Catalysed by alanine-synthesizing transaminase: N2M06_11160.
* Anthraniloyl-CoA <=> 2-Methylquinolin-4-ol. Anthraniloyl-CoA + 2 Malonyl-CoA <=> 2-Methylquinolin-4-ol + 3 CO2 + 3 CoA (R12049, EC 2.3.1.-). Catalysed by acyl carrier protein: acpP (N2M06_08285).
* Indoleglycerol phosphate <=> Indole. Indoleglycerol phosphate <=> Indole + D-Glyceraldehyde 3-phosphate (R02340, EC 4.2.1.20). Catalysed by tryptophan synthase alpha chain: trpA.
* Pantetheine 4'-phosphate <=> Dephospho-CoA. ATP + Pantetheine 4'-phosphate <=> Diphosphate + Dephospho-CoA (R03035, EC 2.7.7.3). Catalysed by pantetheine-phosphate adenylyltransferase: coaD (N2M06_15045).
* Nitrite <=> Nitric oxide. Nitric oxide + H2O + Ferricytochrome c <=> Nitrite + Ferrocytochrome c + H+ (R00783, EC 1.7.2.1). Catalysed by nitrite reductase (NO-forming): nirK (N2M06_05430).
* Nitrite <=> Nitric oxide. Nitric oxide + H2O + Oxidized azurin <=> Nitrite + Reduced azurin + H+ (R00785, EC 1.7.2.1). Catalysed by nitrite reductase (NO-forming): nirK.
* Acetyl phosphate <=> Acetyl-CoA. Acetyl-CoA + Orthophosphate <=> CoA + Acetyl phosphate (R00230, EC 2.3.1.8). Catalysed by phosphate acetyltransferase: pta (N2M06_12320).
* Acetate <=> Acetyl-CoA. ATP + Acetate + CoA <=> AMP + Diphosphate + Acetyl-CoA (R00235, EC 6.2.1.1). Catalysed by acetyl-CoA synthetase: acs (N2M06_12190).
* 5,10-Methylenetetrahydrofolate <=> 5-Methyltetrahydrofolate. 5-Methyltetrahydrofolate + NAD+ <=> 5,10-Methylenetetrahydrofolate + NADH + H+ (R07168, EC 1.5.1.54). Catalysed by methylenetetrahydrofolate reductase (NADH): metF (N2M06_01395).
* UDP-N-acetyl-alpha-D-glucosamine <=> UDP-2-acetamido-2,6-dideoxy-beta-L-arabino-hexos-4-ulose. UDP-N-acetyl-alpha-D-glucosamine <=> UDP-2-acetamido-2,6-dideoxy-beta-L-arabino-hexos-4-ulose + H2O (R09697, EC 4.2.1.115). Catalysed by UDP-N-acetylglucosamine 4,6-dehydratase: pseB (N2M06_14995).
* 5-Hydroxyisourate <=> 5-Hydroxy-2-oxo-4-ureido-2,5-dihydro-1H-imidazole-5-carboxylate. 5-Hydroxyisourate + H2O <=> 5-Hydroxy-2-oxo-4-ureido-2,5-dihydro-1H-imidazole-5-carboxylate (R06601, EC 3.5.2.17). Catalysed by 5-hydroxyisourate hydrolase: uraH (N2M06_02695), uraH (N2M06_13020).
* 5-Hydroxy-2-oxo-4-ureido-2,5-dihydro-1H-imidazole-5-carboxylate <=> (S)-Allantoin. 5-Hydroxy-2-oxo-4-ureido-2,5-dihydro-1H-imidazole-5-carboxylate <=> (S)-Allantoin + CO2 (R06604, EC 4.1.1.97). Catalysed by 2-oxo-4-hydroxy-4-carboxy-5-ureidoimidazoline decarboxylase: uraD (N2M06_02705).
* (S)-Allantoin <=> Allantoate. (S)-Allantoin + H2O <=> Allantoate (R02425, EC 3.5.2.5). Catalysed by allantoinase: puuE (N2M06_02700).
* S-Adenosyl-L-homocysteine <=> S-Ribosyl-L-homocysteine. S-Adenosyl-L-homocysteine + H2O <=> S-Ribosyl-L-homocysteine + Adenine (R00194, EC 3.2.2.9). Catalysed by adenosylhomocysteine nucleosidase: mtnN.
* 7,8-Dihydroneopterin 3'-triphosphate <=> 6-Pyruvoyltetrahydropterin. 7,8-Dihydroneopterin 3'-triphosphate <=> 6-Pyruvoyltetrahydropterin + Triphosphate (R04286, EC 4.2.3.12). Catalysed by 6-pyruvoyltetrahydropterin/6-carboxytetrahydropterin synthase: queD.
* L-Serine <=> O-Acetyl-L-serine. L-Serine + Acetyl-CoA <=> O-Acetyl-L-serine + CoA (R00586, EC 2.3.1.30). Catalysed by serine O-acetyltransferase: cysE (N2M06_01240).
* (2R)-3-Sulfolactate <=> 3-Sulfopyruvate. (2R)-3-Sulfolactate + NAD+ <=> 3-Sulfopyruvate + NADH + H+ (R07136, EC 1.1.1.37). Catalysed by malate dehydrogenase: mdh.
* 4-Maleylacetoacetate <=> 4-Fumarylacetoacetate (R03181, EC 5.2.1.2). Catalysed by maleylacetoacetate isomerase: maiA (N2M06_09285).
* Iminoaspartate <=> Quinolinate. Quinolinate + 2 H2O + Orthophosphate <=> Iminoaspartate + Glycerone phosphate (R04292, EC 2.5.1.72). Catalysed by quinolinate synthase: nadA (N2M06_09975).
* Pantothenate <=> D-4'-Phosphopantothenate. ATP + Pantothenate <=> ADP + D-4'-Phosphopantothenate (R03018, EC 2.7.1.33). Catalysed by type I pantothenate kinase: coaA (N2M06_14850).
* Reduced FMN <=> FMN. Reduced FMN + NAD+ <=> FMN + NADH + H+ (R05705, EC 1.5.1.41). Catalysed by NAD(P)H-flavin reductase: fre (N2M06_01780).
* Nitrate <=> Nitrite. Nitrite + Acceptor + H2O <=> Nitrate + Reduced acceptor (R00798, EC 1.7.99.-). Catalysed by nitrate reductase (cytochrome): napA (N2M06_06940).
* Nitrate <=> Nitrite. 2 Ferrocytochrome + Nitrate <=> 2 Ferricytochrome + Nitrite + H2O (R03071, EC 1.9.6.1). Catalysed by nitrate reductase (cytochrome): napA.
* L-Serine <=> Pyruvate. L-Serine <=> Pyruvate + Ammonia (R00220, EC 4.3.1.19). Catalysed by threonine dehydratase: ilvA.
* 8-Amino-7-(carboxyamino)nonanoate <=> Dethiobiotin. 8-Amino-7-(carboxyamino)nonanoate + ATP <=> Dethiobiotin + ADP + Orthophosphate (R12934, EC 6.3.3.3). Catalysed by dethiobiotin synthetase: bioD.
* dTDP-glucose <=> dTDP-4-oxo-6-deoxy-D-glucose. dTDP-glucose <=> dTDP-4-oxo-6-deoxy-D-glucose + H2O (R06513, EC 4.2.1.46). Catalysed by dTDP-glucose 4,6-dehydratase: rfbB (N2M06_03780).
* 1D-myo-Inositol 3-phosphate <=> myo-Inositol. 1D-myo-Inositol 3-phosphate + H2O <=> myo-Inositol + Orthophosphate (R01187, EC 3.1.3.25). Catalysed by myo-inositol-1(or 4)-monophosphatase: suhB (N2M06_11070).
* L-Arginine <=> Agmatine. L-Arginine <=> Agmatine + CO2 (R00566, EC 4.1.1.19). Catalysed by arginine decarboxylase: speA (N2M06_06995).
* (R)-2-Methylmalate <=> 2-Methylmaleate. (R)-2-Methylmalate <=> 2-Methylmaleate + H2O (R03896, EC 4.2.1.35). Catalysed by 3-isopropylmalate/(R)-2-methylmalate dehydratase small subunit: leuD.
* 2-Methylmaleate <=> D-erythro-3-Methylmalate. 2-Methylmaleate + H2O <=> D-erythro-3-Methylmalate (R03898, EC 4.2.1.35). Catalysed by 3-isopropylmalate/(R)-2-methylmalate dehydratase small subunit: leuD.
* D-erythro-3-Methylmalate <=> 2-Oxobutanoate. 2-Oxobutanoate + CO2 + NADH + H+ <=> D-erythro-3-Methylmalate + NAD+ (R00994, EC 1.1.1.85). Catalysed by 3-isopropylmalate dehydrogenase: leuB.
* UDP-alpha-D-galactose <=> UDP-glucose. UDP-glucose <=> UDP-alpha-D-galactose (R00291, EC 5.1.3.2). Catalysed by UDP-glucose 4-epimerase: galE (N2M06_03830).
* 1-Acyl-sn-glycerol 3-phosphate <=> Phosphatidate. Phosphatidate + CoA <=> 1-Acyl-sn-glycerol 3-phosphate + Acyl-CoA (R02241, EC 2.3.1.51). Catalysed by 1-acyl-sn-glycerol-3-phosphate acyltransferase: N2M06_13965.
* dTDP-4-dehydro-beta-L-rhamnose <=> dTDP-L-rhamnose. dTDP-L-rhamnose + NADP+ <=> dTDP-4-dehydro-beta-L-rhamnose + NADPH + H+ (R02777, EC 1.1.1.133). Catalysed by dTDP-4-dehydrorhamnose reductase: rfbD (N2M06_03795).
* (S)-1-Pyrroline-5-carboxylate <=> L-Proline. L-Proline + NAD+ <=> (S)-1-Pyrroline-5-carboxylate + NADH + H+ (R01248, EC 1.5.1.2). Catalysed by pyrroline-5-carboxylate reductase: proC.
* Phenylpyruvate <=> L-Phenylalanine. L-Phenylalanine + 2-Oxoglutarate <=> Phenylpyruvate + L-Glutamate (R00694, EC 2.6.1.9). Catalysed by histidinol-phosphate aminotransferase: hisC.
* 4-Aminobutanoate <=> Succinate semialdehyde. 4-Aminobutanoate + 2-Oxoglutarate <=> Succinate semialdehyde + L-Glutamate (R01648, EC 2.6.1.19). Catalysed by 4-aminobutyrate aminotransferase / (S)-3-amino-2-methylpropionate transaminase / 5-aminovalerate transaminase: gabT.
* D-Glucose 1-phosphate <=> D-Glucose 6-phosphate (R08639, EC 5.4.2.2). Catalysed by phosphoglucomutase: pgm.
* D-Ribose 5-phosphate <=> 5-Phospho-alpha-D-ribose 1-diphosphate. ATP + D-Ribose 5-phosphate <=> AMP + 5-Phospho-alpha-D-ribose 1-diphosphate (R01049, EC 2.7.6.1). Catalysed by ribose-phosphate pyrophosphokinase: N2M06_11565.
* 2-Oxoadipate <=> Glutaryl-CoA. 2-Oxoadipate + CoA + NAD+ <=> Glutaryl-CoA + CO2 + NADH + H+ (R01933, EC 1.2.1.-). Catalysed by dihydrolipoyl dehydrogenase: lpdA; 2-oxoglutarate dehydrogenase E2 component (dihydrolipoamide succinyltransferase): odhB.
* Malonyl-[acyl-carrier protein] + Hexadecanoyl-[acp] <=> 3-Oxostearoyl-[acp]. Hexadecanoyl-[acp] + Malonyl-[acyl-carrier protein] <=> 3-Oxostearoyl-[acp] + Acyl-carrier protein + CO2 (R07762, EC 2.3.1.179, 2.3.1.41). Catalysed by 3-oxoacyl-[acyl-carrier-protein] synthase I: fabB; 3-oxoacyl-[acyl-carrier-protein] synthase II: fabF.
* Retinol <=> Retinal. Retinol + NAD+ <=> Retinal + NADH + H+ (R02124, EC 1.1.1.1). Catalysed by S-(hydroxymethyl)glutathione dehydrogenase / alcohol dehydrogenase: N2M06_03735.
* Pantetheine 4'-phosphate <=> Dephospho-CoA. Dephospho-CoA + H2O <=> Pantetheine 4'-phosphate + AMP (R03036, EC 3.6.1.9). Catalysed by nucleoside triphosphate diphosphatase: mazG (N2M06_13685).
* (S)-3-Hydroxybutanoyl-CoA <=> (R)-3-Hydroxybutanoyl-CoA (R03276, EC 5.1.2.3). Catalysed by 3-hydroxyacyl-CoA dehydrogenase / enoyl-CoA hydratase / 3-hydroxybutyryl-CoA epimerase: fadJ; 3-hydroxyacyl-CoA dehydrogenase / enoyl-CoA hydratase / 3-hydroxybutyryl-CoA epimerase / enoyl-CoA isomerase: fadB.
* 3-Oxopropanoate <=> beta-Alanine. beta-Alanine + 2-Oxoglutarate <=> 3-Oxopropanoate + L-Glutamate (R00908, EC 2.6.1.19). Catalysed by 4-aminobutyrate aminotransferase / (S)-3-amino-2-methylpropionate transaminase / 5-aminovalerate transaminase: gabT.
* Propanoyl-CoA <=> Propanoyl phosphate. Propanoyl-CoA + Orthophosphate <=> Propanoyl phosphate + CoA (R00921, EC 2.3.1.8). Catalysed by phosphate acetyltransferase: pta.
* Propanoyl-CoA <=> 2-Methylacetoacetyl-CoA. Propanoyl-CoA + Acetyl-CoA <=> CoA + 2-Methylacetoacetyl-CoA (R00927, EC 2.3.1.16). Catalysed by acetyl-CoA acyltransferase: fadI, fadA.
* Fumarate <=> L-Aspartate. L-Aspartate <=> Fumarate + Ammonia (R00490, EC 4.3.1.1). Catalysed by aspartate ammonia-lyase: N2M06_14865.
* L-Glutamate <=> L-Glutamine. L-Glutamine + H2O <=> L-Glutamate + Ammonia (R00256, EC 6.3.5.5). Catalysed by carbamoyl-phosphate synthase large subunit: carB; carbamoyl-phosphate synthase small subunit: carA.
* L-Glutamate <=> D-Glutamate (R00260, EC 5.1.1.3). Catalysed by glutamate racemase: murI (N2M06_01320).
* 2-Oxoglutarate <=> L-Glutamate. 2 L-Glutamate + NADP+ <=> L-Glutamine + 2-Oxoglutarate + NADPH + H+ (R00114, EC 1.4.1.13). Catalysed by glutamate synthase (NADPH) large chain: gltB.
* L-Glutamate <=> (S)-1-Pyrroline-5-carboxylate. (S)-1-Pyrroline-5-carboxylate + NAD+ + 2 H2O <=> L-Glutamate + NADH + H+ (R00707, EC 1.2.1.88). Catalysed by RHH-type transcriptional regulator, proline utilization regulon repressor / proline dehydrogenase / delta 1-pyrroline-5-carboxylate dehydrogenase: putA.
* Glyoxylate <=> 2-Hydroxy-3-oxopropanoate. 2 Glyoxylate <=> 2-Hydroxy-3-oxopropanoate + CO2 (R00013, EC 4.1.1.47). Catalysed by tartronate-semialdehyde synthase: gcl (N2M06_15280).
* L-erythro-4-Hydroxyglutamate <=> L-1-Pyrroline-3-hydroxy-5-carboxylate. L-1-Pyrroline-3-hydroxy-5-carboxylate + NAD+ + 2 H2O <=> L-erythro-4-Hydroxyglutamate + NADH + H+ (R04444, EC 1.2.1.88). Catalysed by RHH-type transcriptional regulator, proline utilization regulon repressor / proline dehydrogenase / delta 1-pyrroline-5-carboxylate dehydrogenase: putA.
* L-erythro-4-Hydroxyglutamate <=> L-1-Pyrroline-3-hydroxy-5-carboxylate. L-1-Pyrroline-3-hydroxy-5-carboxylate + NADP+ + 2 H2O <=> L-erythro-4-Hydroxyglutamate + NADPH + H+ (R04445, EC 1.2.1.88). Catalysed by RHH-type transcriptional regulator, proline utilization regulon repressor / proline dehydrogenase / delta 1-pyrroline-5-carboxylate dehydrogenase: putA.
* L-erythro-4-Hydroxyglutamate <=> L-4-Hydroxyglutamate semialdehyde. L-erythro-4-Hydroxyglutamate + NADH + H+ <=> L-4-Hydroxyglutamate semialdehyde + NAD+ + H2O (R05051, EC 1.2.1.88). Catalysed by RHH-type transcriptional regulator, proline utilization regulon repressor / proline dehydrogenase / delta 1-pyrroline-5-carboxylate dehydrogenase: putA.
* Hydroxypyruvate <=> 2-Hydroxy-3-oxopropanoate (R01394, EC 5.3.1.22). Catalysed by hydroxypyruvate isomerase: hyi (N2M06_15285).
* Acetate <=> Acetyl adenylate. ATP + Acetate <=> Diphosphate + Acetyl adenylate (R00316, EC 6.2.1.1). Catalysed by acetyl-CoA synthetase: acs.
* Acetyl adenylate <=> Acetyl-CoA. Acetyl adenylate + CoA <=> AMP + Acetyl-CoA (R00236, EC 6.2.1.1). Catalysed by acetyl-CoA synthetase: acs.
* Acetyl phosphate <=> Acetate. Acetyl phosphate + H2O <=> Acetate + Orthophosphate (R00317, EC 3.6.1.7). Catalysed by acylphosphatase: yccX (N2M06_08530).
* Pyruvate <=> Acetyl-CoA. Pyruvate + CoA + NAD+ <=> Acetyl-CoA + CO2 + NADH + H+ (R00209, EC 1.2.1.104). Catalysed by pyruvate dehydrogenase E1 component: aceE (N2M06_03250); dihydrolipoyl dehydrogenase: lpdA; pyruvate dehydrogenase E2 component (dihydrolipoyllysine-residue acetyltransferase): aceF (N2M06_03255).
* Pyruvate <=> Mercaptopyruvate. Mercaptopyruvate + Thioredoxin <=> Hydrogen sulfide + Pyruvate + Thioredoxin disulfide (R03105, EC 2.8.1.2). Catalysed by thiosulfate/3-mercaptopyruvate sulfurtransferase: sseA (N2M06_15395).
* Sulfoacetaldehyde <=> Acetyl phosphate. Sulfoacetaldehyde + Orthophosphate <=> Acetyl phosphate + Sulfite (R05651, EC 2.3.3.15). Catalysed by sulfoacetaldehyde acetyltransferase: xsc (N2M06_02620).
* Phosphoenolpyruvate <=> Pyruvate. Nucleoside triphosphate + Pyruvate <=> NDP + Phosphoenolpyruvate (R02320, EC 2.7.1.40). Catalysed by pyruvate kinase: pyk.
* 2-Oxoglutarate <=> Succinyl-CoA. 2-Oxoglutarate + CoA + NAD+ <=> Succinyl-CoA + CO2 + NADH + H+ (R08549, EC 1.2.1.105). Catalysed by 2-oxoglutarate dehydrogenase E1 component: sucA; dihydrolipoyl dehydrogenase: lpdA; 2-oxoglutarate dehydrogenase E2 component (dihydrolipoamide succinyltransferase): odhB.
* 2-Methylprop-2-enoyl-CoA <=> (S)-3-Hydroxyisobutyryl-CoA. 2-Methylprop-2-enoyl-CoA + H2O <=> (S)-3-Hydroxyisobutyryl-CoA (R04224, EC 4.2.1.17). Catalysed by 3-hydroxyacyl-CoA dehydrogenase / enoyl-CoA hydratase / 3-hydroxybutyryl-CoA epimerase: fadJ; 3-hydroxyacyl-CoA dehydrogenase / enoyl-CoA hydratase / 3-hydroxybutyryl-CoA epimerase / enoyl-CoA isomerase: fadB.
* (S)-3-Hydroxyisobutyrate <=> (S)-Methylmalonate semialdehyde. (S)-3-Hydroxyisobutyrate + NAD+ <=> (S)-Methylmalonate semialdehyde + NADH + H+ (R05066, EC 1.1.1.31). Catalysed by 3-hydroxyisobutyrate dehydrogenase: mmsB (N2M06_03410).
* (S)-Methylmalonate semialdehyde <=> L-3-Aminoisobutanoate. L-3-Aminoisobutanoate + 2-Oxoglutarate <=> (S)-Methylmalonate semialdehyde + L-Glutamate (R04188, EC 2.6.1.22). Catalysed by 4-aminobutyrate aminotransferase / (S)-3-amino-2-methylpropionate transaminase / 5-aminovalerate transaminase: gabT.
* L-Phenylalanine <=> 2-Phenylacetamide. L-Phenylalanine + Oxygen <=> 2-Phenylacetamide + CO2 (R00698, EC 1.11.1.21). Catalysed by catalase-peroxidase: katG (N2M06_07275).
* 4-Coumaryl alcohol <=> p-Hydroxyphenyl lignin (R04007, EC 1.11.1.21). Catalysed by catalase-peroxidase: katG.
* Coniferyl alcohol <=> Guaiacyl lignin (R02596, EC 1.11.1.21). Catalysed by catalase-peroxidase: katG.
* Sinapyl alcohol <=> Syringyl lignin (R03919, EC 1.11.1.21). Catalysed by catalase-peroxidase: katG.
* Itaconate <=> Itaconyl-CoA. ATP + Itaconate + CoA <=> ADP + Orthophosphate + Itaconyl-CoA (R02404, EC 6.2.1.5). Catalysed by succinyl-CoA synthetase alpha subunit: sucD; succinyl-CoA synthetase beta subunit: sucC.
* GTP <=> GMP. GTP + H2O <=> GMP + Diphosphate (R00426, EC 3.6.1.9). Catalysed by nucleoside triphosphate diphosphatase: mazG.
* GTP <=> Guanosine 3'-diphosphate 5'-triphosphate. ATP + GTP <=> AMP + Guanosine 3'-diphosphate 5'-triphosphate (R00429, EC 2.7.6.5). Catalysed by GTP pyrophosphokinase: relA (N2M06_13690); GTP diphosphokinase / guanosine-3',5'-bis(diphosphate) 3'-diphosphatase: spoT (N2M06_15145).
* Guanosine 3'-diphosphate 5'-triphosphate <=> Guanosine 3',5'-bis(diphosphate). Guanosine 3'-diphosphate 5'-triphosphate + H2O <=> Guanosine 3',5'-bis(diphosphate) + Orthophosphate (R03409, EC 3.6.1.11, 3.6.1.40). Catalysed by exopolyphosphatase / guanosine-5'-triphosphate,3'-diphosphate pyrophosphatase: gppA (N2M06_01755).
* Guanosine 3',5'-bis(diphosphate) <=> GDP. Guanosine 3',5'-bis(diphosphate) + H2O <=> GDP + Diphosphate (R00336, EC 3.1.7.2). Catalysed by GTP diphosphokinase / guanosine-3',5'-bis(diphosphate) 3'-diphosphatase: spoT.
* GDP <=> GTP. GTP + Pyruvate <=> GDP + Phosphoenolpyruvate (R00430, EC 2.7.1.40). Catalysed by pyruvate kinase: pyk.
* Guanine <=> GMP. GMP + Diphosphate <=> Guanine + 5-Phospho-alpha-D-ribose 1-diphosphate (R01229, EC 2.4.2.22, 2.4.2.8). Catalysed by hypoxanthine phosphoribosyltransferase: hpt (N2M06_14730); xanthine phosphoribosyltransferase: gpt (N2M06_11790).
* Xanthine <=> Xanthosine 5'-phosphate. Xanthosine 5'-phosphate + Diphosphate <=> Xanthine + 5-Phospho-alpha-D-ribose 1-diphosphate (R02142, EC 2.4.2.22, 2.4.2.8). Catalysed by hypoxanthine phosphoribosyltransferase: hpt; xanthine phosphoribosyltransferase: gpt.
* Xanthosine 5'-phosphate <=> Xanthosine. Xanthosine 5'-phosphate + H2O <=> Xanthosine + Orthophosphate (R02719, EC 3.1.3.5). Catalysed by 5'-nucleotidase: N2M06_08740; 5'/3'-nucleotidase: surE.
* Xanthosine <=> Xanthine. Xanthosine + Orthophosphate <=> Xanthine + alpha-D-Ribose 1-phosphate (R02297, EC 2.4.2.1). Catalysed by purine-nucleoside phosphorylase: deoD.
* dGTP <=> dGMP. dGTP + H2O <=> dGMP + Diphosphate (R01855, EC 3.6.1.-). Catalysed by XTP/dITP diphosphohydrolase: rdgB (N2M06_03060).
* Deoxyguanosine <=> dGMP. dGMP + H2O <=> Deoxyguanosine + Orthophosphate (R01968, EC 3.1.3.5, 3.1.3.89). Catalysed by 5'-nucleotidase: N2M06_08740; 5'/3'-nucleotidase: surE; 5'-deoxynucleotidase: yfbR (N2M06_09890).
* Deoxyguanosine <=> Guanine. Deoxyguanosine + Orthophosphate <=> Guanine + 2-Deoxy-D-ribose 1-phosphate (R01969, EC 2.4.2.1). Catalysed by purine-nucleoside phosphorylase: deoD.
* Dihydrofolate <=> Folate. Dihydrofolate + NAD+ <=> Folate + NADH + H+ (R02235, EC 1.5.1.3). Catalysed by dihydrofolate reductase: folA.
* Folate <=> Tetrahydrofolate. Tetrahydrofolate + 2 NAD+ <=> Folate + 2 NADH + 2 H+ (R00937, EC 1.5.1.3). Catalysed by dihydrofolate reductase: folA.
* Tetrahydrofolate <=> 10-Formyltetrahydrofolate. 10-Formyltetrahydrofolate + H2O <=> Formate + Tetrahydrofolate (R00944, EC 3.5.1.10). Catalysed by formyltetrahydrofolate deformylase: purU (N2M06_05705), purU (N2M06_06345), purU (N2M06_09880).
* Tetrahydrofolate <=> 10-Formyltetrahydrofolate. L-Methionyl-tRNA + 10-Formyltetrahydrofolate <=> Tetrahydrofolate + N-Formylmethionyl-tRNA (R03940, EC 2.1.2.9). Catalysed by methionyl-tRNA formyltransferase: fmt (N2M06_02345).
* Folate <=> Tetrahydrofolate. Tetrahydrofolate + 2 NADP+ <=> Folate + 2 NADPH + 2 H+ (R00940, EC 1.5.1.3). Catalysed by dihydrofolate reductase: folA.
* Dihydrofolate <=> Folate. Dihydrofolate + NADP+ <=> Folate + NADPH + H+ (R02236, EC 1.5.1.3). Catalysed by dihydrofolate reductase: folA.
* Thiosulfate <=> Sulfite. Thiosulfate + Cyanide ion <=> Sulfite + Thiocyanate (R01931, EC 2.8.1.1). Catalysed by thiosulfate/3-mercaptopyruvate sulfurtransferase: sseA; thiosulfate sulfurtransferase: glpE (N2M06_01140).
* AMP <=> Adenine. AMP + H2O <=> Adenine + D-Ribose 5-phosphate (R00182, EC 3.2.2.4). Catalysed by pyrimidine/purine-5'-nucleotide nucleosidase: ppnN (N2M06_05265).
* Adenosine <=> Adenine. Adenosine + Orthophosphate <=> Adenine + alpha-D-Ribose 1-phosphate (R01561, EC 2.4.2.1). Catalysed by purine-nucleoside phosphorylase: deoD.
* AMP <=> Adenine. AMP + Diphosphate <=> Adenine + 5-Phospho-alpha-D-ribose 1-diphosphate (R00190, EC 2.4.2.7). Catalysed by adenine phosphoribosyltransferase: apt (N2M06_06470).
* ATP <=> AMP. ATP + H2O <=> AMP + Diphosphate (R00087, EC 3.6.1.9). Catalysed by nucleoside triphosphate diphosphatase: mazG.
* dATP <=> dADP. dATP + Pyruvate <=> dADP + Phosphoenolpyruvate (R01138, EC 2.7.1.40). Catalysed by pyruvate kinase: pyk.
* dAMP <=> Deoxyadenosine. dAMP + H2O <=> Deoxyadenosine + Orthophosphate (R02088, EC 3.1.3.5, 3.1.3.89). Catalysed by 5'-nucleotidase: N2M06_08740; 5'/3'-nucleotidase: surE; 5'-deoxynucleotidase: yfbR.
* Deoxyadenosine <=> Deoxyinosine. Deoxyadenosine + H2O <=> Deoxyinosine + Ammonia (R02556, EC 3.5.4.4). Catalysed by adenosine deaminase: add.
* Deoxyadenosine <=> Adenine. Deoxyadenosine + Orthophosphate <=> Adenine + 2-Deoxy-D-ribose 1-phosphate (R02557, EC 2.4.2.1). Catalysed by purine-nucleoside phosphorylase: deoD.
* Cob(I)yrinate a,c diamide <=> Adenosyl cobyrinate a,c diamide. Cob(I)yrinate a,c diamide + ATP <=> Adenosyl cobyrinate a,c diamide + Triphosphate (R05220, EC 2.5.1.17). Catalysed by cob(I)alamin adenosyltransferase: cobO.
* 1-(5'-Phosphoribosyl)-5-amino-4-imidazolecarboxamide <=> 5-Amino-4-imidazolecarboxyamide. 1-(5'-Phosphoribosyl)-5-amino-4-imidazolecarboxamide + Diphosphate <=> 5-Amino-4-imidazolecarboxyamide + 5-Phospho-alpha-D-ribose 1-diphosphate (R04378, EC 2.4.2.7). Catalysed by adenine phosphoribosyltransferase: apt.
* Hypoxanthine <=> Deoxyinosine. Deoxyinosine + Orthophosphate <=> Hypoxanthine + 2-Deoxy-D-ribose 1-phosphate (R02748, EC 2.4.2.1). Catalysed by purine-nucleoside phosphorylase: deoD.
* IMP <=> Hypoxanthine. IMP + Diphosphate <=> Hypoxanthine + 5-Phospho-alpha-D-ribose 1-diphosphate (R01132, EC 2.4.2.8). Catalysed by hypoxanthine phosphoribosyltransferase: hpt.
* 3-Methyl-2-oxobutanoic acid <=> L-Valine. L-Valine + Pyruvate <=> 3-Methyl-2-oxobutanoic acid + L-Alanine (R01215, EC 2.6.1.66). Catalysed by alanine-synthesizing transaminase: N2M06_11160.
* D-Fructose 1-phosphate <=> D-Fructose 1,6-bisphosphate. ATP + D-Fructose 1-phosphate <=> ADP + D-Fructose 1,6-bisphosphate (R13203, EC 2.7.1.56). Catalysed by 1-phosphofructokinase: pfkB (N2M06_09395).
* alpha-D-Glucose 6-phosphate <=> alpha-D-Glucose. Protein N(pi)-phospho-L-histidine + D-Glucose <=> Protein histidine + alpha-D-Glucose 6-phosphate (R02738, EC 2.7.1.199). Catalysed by sugar PTS system EIIA component: crr (N2M06_04865).
* CTP <=> CMP. CTP + H2O <=> CMP + Diphosphate (R00515, EC 3.6.1.9). Catalysed by nucleoside triphosphate diphosphatase: mazG.
* CMP <=> Cytosine. CMP + H2O <=> Cytosine + D-Ribose 5-phosphate (R00510, EC 3.2.2.10). Catalysed by pyrimidine/purine-5'-nucleotide nucleosidase: ppnN.
* CMP <=> Cytidine. CMP + H2O <=> Cytidine + Orthophosphate (R00511, EC 3.1.3.5, 3.1.3.-). Catalysed by 5'-nucleotidase: N2M06_08740; 5'/3'-nucleotidase: surE; pyrimidine 5'-nucleotidase: yjjG (N2M06_00970).
* Cytidine <=> Uridine. Cytidine + H2O <=> Uridine + Ammonia (R01878, EC 3.5.4.5). Catalysed by cytidine deaminase: cdd (N2M06_06495).
* CDP <=> CMP. ATP + CMP <=> ADP + CDP (R00512, EC 2.7.4.25). Catalysed by CMP/dCMP kinase: cmk (N2M06_09375).
* dCTP <=> dUTP. dCTP + H2O <=> dUTP + Ammonia (R02325, EC 3.5.4.13). Catalysed by dCTP deaminase: dcd (N2M06_08495).
* dUDP <=> dUMP. ATP + dUMP <=> ADP + dUDP (R02098, EC 2.7.4.9). Catalysed by dTMP kinase: tmk.
* D-Serine <=> Pyruvate. D-Serine <=> Pyruvate + Ammonia (R00221, EC 4.3.1.18). Catalysed by D-serine dehydratase: dsdA (N2M06_04845).
* L-Serine <=> 5,10-Methylenetetrahydromethanopterin. L-Serine + 5,6,7,8-Tetrahydromethanopterin <=> 5,10-Methylenetetrahydromethanopterin + Glycine + H2O (R09099, EC 2.1.2.1). Catalysed by glycine hydroxymethyltransferase: glyA.
* Chitobiose <=> N-Acetyl-D-glucosamine. Chitobiose + H2O <=> 2 N-Acetyl-D-glucosamine (R00022, EC 3.2.1.52). Catalysed by beta-N-acetylhexosaminidase: nagZ (N2M06_09145).
* Uroporphyrinogen I <=> Coproporphyrinogen I. Uroporphyrinogen I <=> Coproporphyrinogen I + 4 CO2 (R04972, EC 4.1.1.37). Catalysed by uroporphyrinogen decarboxylase: hemE.
* Heme <=> Heme O. Heme + H2O + trans,trans-Farnesyl diphosphate <=> Heme O + Diphosphate (R07411, EC 2.5.1.141). Catalysed by heme o synthase: cyoE (N2M06_01005), cyoE (N2M06_01210).
* Hydroxyproline <=> L-1-Pyrroline-3-hydroxy-5-carboxylate. Hydroxyproline + NAD+ <=> L-1-Pyrroline-3-hydroxy-5-carboxylate + NADH + H+ (R03291, EC 1.5.1.2). Catalysed by pyrroline-5-carboxylate reductase: proC.
* Hydroxyproline <=> L-1-Pyrroline-3-hydroxy-5-carboxylate. Hydroxyproline + NADP+ <=> L-1-Pyrroline-3-hydroxy-5-carboxylate + NADPH + H+ (R03293, EC 1.5.1.2). Catalysed by pyrroline-5-carboxylate reductase: proC.
* alpha-D-Ribose 1-phosphate <=> D-Ribose 5-phosphate (R01057, EC 5.4.2.2). Catalysed by phosphoglucomutase: pgm.
* UMP <=> UTP. UTP + H2O <=> UMP + Diphosphate (R00662, EC 3.6.1.9). Catalysed by nucleoside triphosphate diphosphatase: mazG.

The pathway described above: Metabolic pathways - Oceanimonas sp. AH20CE76
KEGG pathway ocj01100
